Fatty Acid Degradation in an organism or community that the file does not name
Subsystem of E_limosum (behzadk/ParaGEM), a genome-scale metabolic model of an organism or community that the file does not name. It holds 3 reactions and 2 genes.
The model file names no subsystems; reactions are grouped by the subsystem or pathway that their identifiers have in BiGG, VMH, KEGG or MetaCyc, so a group may be only a fragment of its pathway.

1. Acyl-CoA dehydrogenase (butanoyl-CoA) (ACOAD1), EC 1.3.99.2
   Crotonoyl-CoA + H+ + Nicotinamide adenine dinucleotide - reduced -> Butanoyl-CoA + Nicotinamide adenine dinucleotide  (cytosol)
   Genes: DSM20543_01695 or DSM20543_02276

2. Acyl-CoA dehydrogenase (hexanoyl-CoA) (ACOAD2), EC 1.3.1.44
   H+ + Trans-Hex-2-enoyl-CoA + Nicotinamide adenine dinucleotide - reduced -> Hexanoyl-CoA (n-C6:0CoA) + Nicotinamide adenine dinucleotide  (cytosol)
   Genes: DSM20543_01695 or DSM20543_02276

3. Fatty acid  CoA ligase  octadecanoate (FACOAL180_2), EC 6.2.1.3
   ATP + Coenzyme A + Octadecanoate (n-C18:0) -> AMP + Diphosphate + Stearyl CoA n C180CoA  (cytosol)